Vitamin B6 metabolism in an organism or community that the file does not name
Subsystem of PnecC-FNE-F8 (celawson87/reverseEcology), a genome-scale metabolic model of an organism or community that the file does not name. It holds 7 reactions and 6 genes.
The model file names no subsystems; reactions are grouped by the subsystem or pathway that their identifiers have in BiGG, VMH, KEGG or MetaCyc, so a group may be only a fragment of its pathway.

reaction | equation | compartment | EC | gene rule | PMID
rxn03446_c: O-Phospho-4-hydroxy-L-threonine phospho-lyase (adding water) | H2O + 4-(Phosphonooxy)-threonine -> Phosphate + H+ + 4-Hydroxy-L-threonine | cytosol | 4.2.3.1 | PnecC-FNE-F8_CDS_3506 | -
rxn00208_c: Pyridoxamine-5'-phosphate:oxygen oxidoreductase (deaminating) | H2O + O2 + Pyridoxamine phosphate -> NH3 + Pyridoxal phosphate + H2O2 | cytosol | 1.4.3.5 | PnecC-FNE-F8_CDS_3669 | -
rxn01331_c: D-erythrose 4-phosphate:NAD+ oxidoreductase | H2O + NAD + D-Erythrose4-phosphate -> NADH + 2 H+ + 4-Phosphoerythronate | cytosol | 1.2.1.72 | PnecC-FNE-F8_CDS_2810 | -
rxn03445_c: O-Phospho-4-hydroxy-L-threonine:2-oxoglutarate aminotransferase | 2-Oxoglutarate + 4-(Phosphonooxy)-threonine <-> L-Glutamate + 2-Oxo-3-hydroxy-4-phosphobutanoate | cytosol | 2.6.1.52 | PnecC-FNE-F8_CDS_4404 | -
rxn04070_c: pyridoxine 5'-phosphate synthase | 1-deoxy-D-xylulose5-phosphate + 3-Amino-2-oxopropyl phosphate -> 2 H2O + Phosphate + 2 H+ + Pyridoxine phosphate | cytosol | 2.6.99.2 | PnecC-FNE-F8_CDS_3538 | -
rxn00209_c: Pyridoxine 5-phosphate:oxygen oxidoreductase (deaminating) | O2 + Pyridoxine phosphate -> Pyridoxal phosphate + H2O2 | cytosol | 1.4.3.5 | PnecC-FNE-F8_CDS_3669 | -
rxn03951_c: NAD-dependent threonine 4-phosphate dehydrogenase | NAD + 4-(Phosphonooxy)-threonine <-> NADH + H+ + 2-Amino-3-oxo-4-phosphonooxybutyrate | cytosol | 1.1.1.262 | PnecC-FNE-F8_CDS_1676 | -

Genes: PnecC-FNE-F8_CDS_3506, PnecC-FNE-F8_CDS_3669, PnecC-FNE-F8_CDS_2810, PnecC-FNE-F8_CDS_4404, PnecC-FNE-F8_CDS_3538, PnecC-FNE-F8_CDS_1676